Lipopolysaccharide biosynthesis - Escherichia coli W
KEGG pathway elw00540
Organism: Escherichia coli W (Prokaryotes > Bacteria > Enterobacteria > Escherichia)
Derived from the reference map by orthology, which does not show that the pathway is active here.
Class: Metabolism > Glycan biosynthesis and metabolism

Lipopolysaccharide (LPS) is the major component of the outer membrane of Gram-negative bacteria consisting of three domains: a hydrophobic anchor called lipid A, a non-repeating core oligosaccharide (OS) and a repetitive glycan polymer called O-antigen or O-polysaccharide (O-PS). The enzymes for the biosynthesis of lipid A are well conserved among Gram-negative bacterial species. The core OS connecting lipid A with O-antigen is divided into inner and outer parts. Five core types, K-12 and R1-R4, are identified in Escherichia coli, with the common inner part composed of Kdo (ketodeoxyoctulosonic acid) and Hep (heptose) residues and the outer part made of various sugar residues. O-antigen is the most variable part used for serotyping of pathogenic Escherichia coli, where about 170 types are known. All three domains are involved in toxicity, pathogenicity, antimicrobial resistance and other activities.

KDO2-lipid A biosynthesis, Raetz pathway, LpxL-LpxM type (module M00060, complete in this genome)
1. UDP-N-acetyl-alpha-D-glucosamine => UDP-3-O-(3-hydroxytetradecanoyl)-N-acetylglucosamine. (3R)-3-Hydroxytetradecanoyl-[acyl-carrier protein] + UDP-N-acetyl-alpha-D-glucosamine <=> Acyl-carrier protein + UDP-3-O-(3-hydroxytetradecanoyl)-N-acetylglucosamine (R04567, EC 2.3.1.129). Catalysed by UDP-N-acetylglucosamine acyltransferase: lpxA (ECW_m0177).
2. UDP-3-O-(3-hydroxytetradecanoyl)-N-acetylglucosamine => UDP-3-O-(3-hydroxytetradecanoyl)-D-glucosamine. UDP-3-O-(3-hydroxytetradecanoyl)-N-acetylglucosamine + H2O <=> UDP-3-O-(3-hydroxytetradecanoyl)-D-glucosamine + Acetate (R04587, EC 3.5.1.108). Catalysed by UDP-3-O-[3-hydroxymyristoyl] N-acetylglucosamine deacetylase: lpxC (ECW_m0095).
3. UDP-3-O-(3-hydroxytetradecanoyl)-D-glucosamine => UDP-2,3-bis(3-hydroxytetradecanoyl)glucosamine. UDP-3-O-(3-hydroxytetradecanoyl)-D-glucosamine + (3R)-3-Hydroxytetradecanoyl-[acyl-carrier protein] <=> UDP-2,3-bis(3-hydroxytetradecanoyl)glucosamine + Acyl-carrier protein (R04550, EC 2.3.1.191). Catalysed by UDP-3-O-[3-hydroxymyristoyl] glucosamine N-acyltransferase: lpxD (ECW_m0175).
4. UDP-2,3-bis(3-hydroxytetradecanoyl)glucosamine => Lipid X. UDP-2,3-bis(3-hydroxytetradecanoyl)glucosamine + H2O <=> UMP + Lipid X (R04549, EC 3.6.1.54). Catalysed by UDP-2,3-diacylglucosamine hydrolase: lpxH (ECW_m0595).
5. UDP-2,3-bis(3-hydroxytetradecanoyl)glucosamine + Lipid X => Lipid A disaccharide. UDP-2,3-bis(3-hydroxytetradecanoyl)glucosamine + Lipid X <=> UDP + Lipid A disaccharide (R04606, EC 2.4.1.182). Catalysed by lipid-A-disaccharide synthase: lpxB (ECW_m0178).
6. Lipid A disaccharide => 2,3,2'3'-Tetrakis(3-hydroxytetradecanoyl)-D-glucosaminyl-1,6-beta-D-glucosamine 1,4'-bisphosphate. ATP + Lipid A disaccharide <=> ADP + 2,3,2'3'-Tetrakis(3-hydroxytetradecanoyl)-D-glucosaminyl-1,6-beta-D-glucosamine 1,4'-bisphosphate (R04657, EC 2.7.1.130). Catalysed by tetraacyldisaccharide 4'-kinase: lpxK (ECW_m1025).
7. 2,3,2'3'-Tetrakis(3-hydroxytetradecanoyl)-D-glucosaminyl-1,6-beta-D-glucosamine 1,4'-bisphosphate => 3-Deoxy-D-manno-octulosonyl-lipid IV(A). 2,3,2'3'-Tetrakis(3-hydroxytetradecanoyl)-D-glucosaminyl-1,6-beta-D-glucosamine 1,4'-bisphosphate + CMP-3-deoxy-D-manno-octulosonate <=> 3-Deoxy-D-manno-octulosonyl-lipid IV(A) + CMP (R04658, EC 2.4.99.12). Catalysed by 3-deoxy-D-manno-octulosonic-acid transferase: waaA (ECW_m3909).
8. 3-Deoxy-D-manno-octulosonyl-lipid IV(A) => KDO2-lipid IVA. 3-Deoxy-D-manno-octulosonyl-lipid IV(A) + CMP-3-deoxy-D-manno-octulosonate <=> KDO2-lipid IVA + CMP (R05074, EC 2.4.99.13). Catalysed by 3-deoxy-D-manno-octulosonic-acid transferase: waaA.
9. KDO2-lipid IVA => Lauroyl-KDO2-lipid IV(A). Dodecanoyl-[acyl-carrier protein] + KDO2-lipid IVA <=> Lauroyl-KDO2-lipid IV(A) + Acyl-carrier protein (R05146, EC 2.3.1.241). Catalysed by Kdo2-lipid IVA lauroyltransferase/acyltransferase: lpxL (ECW_m1161).
10. Lauroyl-KDO2-lipid IV(A) => KDO2-lipid A. Tetradecanoyl-[acp] + Lauroyl-KDO2-lipid IV(A) <=> KDO2-lipid A + Acyl-carrier protein (R05075, EC 2.3.1.243). Catalysed by lauroyl-Kdo2-lipid IVA myristoyltransferase: lpxM (ECW_m2030).

Further reactions
- 1-Dephospho-KDO2-lipid A => 1-PEtN-KDO2-lipid A. Phosphatidylethanolamine + 1-Dephospho-KDO2-lipid A <=> Diacylglycerol + 1-PEtN-KDO2-lipid A (R12202, EC 2.7.8.43). Catalysed by lipid A ethanolaminephosphotransferase: eptA (ECW_m4474).
- Undecaprenyl phosphate alpha-L-Ara4N + 2,3,2'3'-Tetrakis(3-hydroxytetradecanoyl)-D-glucosaminyl-1,6-beta-D-glucosamine 1,4'-bisphosphate => Lipid IIA. Undecaprenyl phosphate alpha-L-Ara4N + 2,3,2'3'-Tetrakis(3-hydroxytetradecanoyl)-D-glucosaminyl-1,6-beta-D-glucosamine 1,4'-bisphosphate <=> Lipid IIA + di-trans,poly-cis-Undecaprenyl phosphate (R09773, EC 2.4.2.43). Catalysed by 4-amino-4-deoxy-L-arabinose transferase: arnT (ECW_m2448).
- Lipid IIA => Lipid IIB. Palmitoylphosphatidylcholine + Lipid IIA <=> 2-Acyl-sn-glycero-3-phosphocholine + Lipid IIB (R12206, EC 2.3.1.251). Catalysed by lipid IVA palmitoyltransferase: pagP (ECW_m0677).
- 2,3,2'3'-Tetrakis(3-hydroxytetradecanoyl)-D-glucosaminyl-1,6-beta-D-glucosamine 1,4'-bisphosphate => Lipid IVB. Palmitoylphosphatidylcholine + 2,3,2'3'-Tetrakis(3-hydroxytetradecanoyl)-D-glucosaminyl-1,6-beta-D-glucosamine 1,4'-bisphosphate <=> 2-Acyl-sn-glycero-3-phosphocholine + Lipid IVB (R12187, EC 2.3.1.251). Catalysed by lipid IVA palmitoyltransferase: pagP.
- Undecaprenyl phosphate alpha-L-Ara4N + Lipid IVB => Lipid IIB. Undecaprenyl phosphate alpha-L-Ara4N + Lipid IVB <=> Lipid IIB + di-trans,poly-cis-Undecaprenyl phosphate (R12207, EC 2.4.2.43). Catalysed by 4-amino-4-deoxy-L-arabinose transferase: arnT.
- Deacyl-lipid IVA => Deacyl-lipid IVB. Palmitoylphosphatidylcholine + Deacyl-lipid IVA <=> 2-Acyl-sn-glycero-3-phosphocholine + Deacyl-lipid IVB (R12200, EC 2.3.1.251). Catalysed by lipid IVA palmitoyltransferase: pagP.
- KDO2-lipid IVA => (9Z)-Hexadec-9-enoyl-KDO2-lipid IV(A). Hexadecenoyl-[acyl-carrier protein] + KDO2-lipid IVA <=> (9Z)-Hexadec-9-enoyl-KDO2-lipid IV(A) + Acyl-carrier protein (R10906, EC 2.3.1.242). Catalysed by KDO2-lipid IV(A) palmitoleoyltransferase: lpxP (ECW_m2611).
- (9Z)-Hexadec-9-enoyl-KDO2-lipid IV(A) => Palmitoleoyl-myristoyl-KDO2-lipid A. Tetradecanoyl-[acp] + (9Z)-Hexadec-9-enoyl-KDO2-lipid IV(A) <=> Palmitoleoyl-myristoyl-KDO2-lipid A + Acyl-carrier protein (R12197, EC 2.3.1.243). Catalysed by lauroyl-Kdo2-lipid IVA myristoyltransferase: lpxM.
- Undecaprenyl phosphate alpha-L-Ara4N + KDO2-lipid A => alpha-Kdo-(2->4)-alpha-Kdo-(2->6)-[4-P-L-Ara4N]-lipid A. KDO2-lipid A + Undecaprenyl phosphate alpha-L-Ara4N <=> alpha-Kdo-(2->4)-alpha-Kdo-(2->6)-[4-P-L-Ara4N]-lipid A + di-trans,poly-cis-Undecaprenyl phosphate (R09781, EC 2.4.2.43). Catalysed by 4-amino-4-deoxy-L-arabinose transferase: arnT.
- KDO2-lipid A => KDO2-lipid A 1-diphosphate. di-trans,poly-cis-Undecaprenyl diphosphate + KDO2-lipid A <=> di-trans,poly-cis-Undecaprenyl phosphate + KDO2-lipid A 1-diphosphate (R11186, EC 2.7.4.29). Catalysed by Kdo2-lipid A phosphotransferase: lpxT (ECW_m2376).
- KDO2-lipid A => PEtN-KDO2-lipid A. Phosphatidylethanolamine + KDO2-lipid A <=> 1,2-Diacyl-sn-glycerol + PEtN-KDO2-lipid A (R11204, EC 2.7.8.42). Catalysed by KDO II ethanolaminephosphotransferase: eptB (ECW_m3813).
- KDO2-lipid A => KDO2-lipid A 1-(2-aminoethyl diphosphate). Phosphatidylethanolamine + KDO2-lipid A <=> Diacylglycerol + KDO2-lipid A 1-(2-aminoethyl diphosphate) (R11555, EC 2.7.8.43). Catalysed by lipid A ethanolaminephosphotransferase: eptA.
- KDO2-lipid A 1-(2-aminoethyl diphosphate) => KDO2-lipid A 1,4'-bis(2-aminoethyl diphosphate). Phosphatidylethanolamine + KDO2-lipid A 1-(2-aminoethyl diphosphate) <=> Diacylglycerol + KDO2-lipid A 1,4'-bis(2-aminoethyl diphosphate) (R11557, EC 2.7.8.43). Catalysed by lipid A ethanolaminephosphotransferase: eptA.
- KDO2-lipid A => C16-KDO2-lipid A. Palmitoylphosphatidylcholine + KDO2-lipid A <=> 2-Acyl-sn-glycero-3-phosphocholine + C16-KDO2-lipid A (R12211, EC 2.3.1.251). Catalysed by lipid IVA palmitoyltransferase: pagP.
- D-Arabinose 5-phosphate => 3-Deoxy-D-manno-octulosonate 8-phosphate. 3-Deoxy-D-manno-octulosonate 8-phosphate + Orthophosphate <=> Phosphoenolpyruvate + D-Arabinose 5-phosphate + H2O (R03254, EC 2.5.1.55). Catalysed by 2-dehydro-3-deoxyphosphooctonate aldolase (KDO 8-P synthase): kdsA (ECW_m1301).
- 3-Deoxy-D-manno-octulosonate 8-phosphate => 3-Deoxy-D-manno-octulosonate. 3-Deoxy-D-manno-octulosonate 8-phosphate + H2O <=> 3-Deoxy-D-manno-octulosonate + Orthophosphate (R03350, EC 3.1.3.45). Catalysed by 3-deoxy-D-manno-octulosonate 8-phosphate phosphatase (KDO 8-P phosphatase): kdsC (ECW_m3470).
- 3-Deoxy-D-manno-octulosonate => CMP-3-deoxy-D-manno-octulosonate. CTP + 3-Deoxy-D-manno-octulosonate <=> Diphosphate + CMP-3-deoxy-D-manno-octulosonate (R03351, EC 2.7.7.38). Catalysed by 3-deoxy-manno-octulosonate cytidylyltransferase (CMP-KDO synthetase): kdsB (ECW_m1028).
- Sedoheptulose 7-phosphate <=> D-glycero-beta-D-manno-Heptose 7-phosphate (R05645, EC 5.3.1.28). Catalysed by D-sedoheptulose 7-phosphate isomerase: lpcA (ECW_m0242).
- D-glycero-beta-D-manno-Heptose 7-phosphate => D-glycero-beta-D-manno-Heptose 1,7-bisphosphate. ATP + D-glycero-beta-D-manno-Heptose 7-phosphate <=> ADP + D-glycero-beta-D-manno-Heptose 1,7-bisphosphate (R05646, EC 2.7.1.167). Catalysed by D-beta-D-heptose 7-phosphate kinase / D-beta-D-heptose 1-phosphate adenosyltransferase: rfaE (ECW_m3319).
- D-glycero-beta-D-manno-Heptose 1,7-bisphosphate => D-glycero-beta-D-manno-Heptose 1-phosphate. D-glycero-beta-D-manno-Heptose 1,7-bisphosphate + H2O <=> D-glycero-beta-D-manno-Heptose 1-phosphate + Orthophosphate (R05647, EC 3.1.3.82). Catalysed by D-glycero-D-manno-heptose 1,7-bisphosphate phosphatase: gmhB (ECW_m0197).
- D-glycero-beta-D-manno-Heptose 1-phosphate => ADP-D-glycero-beta-D-manno-heptose. ATP + D-glycero-beta-D-manno-Heptose 1-phosphate <=> Diphosphate + ADP-D-glycero-beta-D-manno-heptose (R05644, EC 2.7.7.70). Catalysed by D-beta-D-heptose 7-phosphate kinase / D-beta-D-heptose 1-phosphate adenosyltransferase: rfaE.
- ADP-D-glycero-beta-D-manno-heptose <=> ADP-L-glycero-beta-D-manno-heptose (R05176, EC 5.1.3.20). Catalysed by ADP-L-glycero-D-manno-heptose 6-epimerase: gmhD (ECW_m3897).
- Sedoheptulose 7-phosphate <=> D-glycero-alpha-D-manno-Heptose 7-phosphate (R09769, EC 5.3.1.28). Catalysed by D-sedoheptulose 7-phosphate isomerase: lpcA.
- D-glycero-alpha-D-manno-Heptose 1,7-bisphosphate => D-glycero-alpha-D-manno-Heptose 1-phosphate. D-glycero-alpha-D-manno-Heptose 1,7-bisphosphate + H2O <=> D-glycero-alpha-D-manno-Heptose 1-phosphate + Orthophosphate (R09771, EC 3.1.3.83). Catalysed by D-glycero-D-manno-heptose 1,7-bisphosphate phosphatase: gmhB.
- Octadecanoyl-[acyl-carrier protein] + H. pylori KDO2-lipid IVA <=> Stearoyl-KDO2-lipid IVA + Acyl-carrier protein (R12193, EC 2.3.1.-). Catalysed by Kdo2-lipid IVA lauroyltransferase/acyltransferase: lpxL.
- D-Arabinose 5-phosphate <=> D-Ribulose 5-phosphate (R01530, EC 5.3.1.13). Catalysed by arabinose-5-phosphate isomerase: kdsD (ECW_m3469).
- 3-Deoxy-D-manno-octulosonyl-lipid IV(A) + CMP-3-deoxy-D-manno-octulosonate <=> Di[3-deoxy-D-manno-octulosonyl]-lipid IV(A) + CMP (R06285, EC 2.4.99.13). Catalysed by 3-deoxy-D-manno-octulosonic-acid transferase: waaA.

Other genes on the map
- waaC (ECW_m3899): ADP-heptose:LPS heptosyl transferase I [K02841; EC 2.4.99.23]
- waaF (ECW_m3898): ADP-heptose:LPS heptosyltransferase II [K02843; EC 2.4.99.24]
- waaP (ECW_m3906): kinase that phosphorylates core heptose of lipopolysaccharide [K02848; EC 2.7.1.235]
- yijP (ECW_m4311): conserved inner membrane protein [K19353; EC 2.7.8.-]
- waaQ (ECW_m3908): lipopolysaccharide core biosynthesis protein [K02849; EC 2.4.99.25]
- yibD (ECW_m3894): predicted glycosyl transferase [K19354; EC 2.4.1.-]
- waaY (ECW_m3903): lipopolysaccharide core biosynthesis protein [K02850; EC 2.7.1.-]
- waaG (ECW_m3907): glucosyltransferase I [K02844; EC 2.4.1.-]
- waaO (ECW_m3905): lipopolysaccharide 3-alpha-galactosyltransferase [K03275; EC 2.4.1.-]
- waaV (ECW_m3901): glycosyl transferase family protein [K12983; EC 2.4.1.-]
- waaT (ECW_m3904): UDP-galactose:(glucosyl) LPS a1,2-galactosyltransferase [K03276; EC 2.4.1.-]
- waaW (ECW_m3902): lipopolysaccharide glucosyltransferase I [K12985; EC 2.4.1.-]
- waaL (ECW_m3900): O-antigen polymerase [K02847; EC 2.4.99.26]

Modules complete in this genome
- KDO2-lipid A biosynthesis, Raetz pathway, LpxL-LpxM type (M00060)
